One subsystem of AGORA 1.03 Dietzia cinnamea P4, a genome-scale metabolic model of Dietzia cinnamea P4: 8 reactions and 10 genes.

- N,N-diacetylchitobiose + Water ⇌ 2 N-acetyl-D-glucosamine in the cytosol. Hexosaminidase (EC 3.2.1.52), encoded by g.28335.CDS.2468.
- N-acetyl-D-mannosamine 6-phosphate(2-) ⇌ N-acetyl-D-glucosamine 6-phosphate(2-) in the cytosol. N-acetylmannosamine 6-phosphate epimerase (EC 5.1.3.9), encoded by g.28335.CDS.1628.
- D-Fructose 6-phosphate + L-glutamine → D-Glucosamine 6-phosphate + L-glutamate(1-) in the cytosol. Glutamine-Fructose-6-Phosphate Transaminase (EC 2.6.1.16), encoded by g.28335.CDS.299.
- N-Acetyl-D-glucosamine 1-phosphate + proton + UTP → Diphosphate + UDP-N-acetyl-alpha-D-glucosamine(2-) in the cytosol. UDP-N-Acetylglucosamine Diphosphorylase (EC 2.7.7.23), encoded by (g.28335.CDS.1876 and g.28335.CDS.1876) or (g.28335.CDS.2936 or g.28335.CDS.1008).
- UDP-N-acetyl-alpha-D-glucosamine(2-) ⇌ UDP-N-acetyl-D-galactosamine(2-) in the cytosol. UDP-N-Acetylglucosamine 4-Epimerase (EC 5.1.3.2, 5.1.3.7), encoded by g.28335.CDS.231 or g.28335.CDS.1207.
- (R)-3-Hydroxytetradecanoyl-[acyl-carrier protein] + UDP-N-acetyl-alpha-D-glucosamine(2-) ⇌ acyl carrier protein + UDP-3-O-(3-hydroxytetradecanoyl)-N-acetylglucosamine in the cytosol. UDP-N-acetylglucosamine acyltransferase (EC 2.3.1.129), encoded by unknown gene.
- Phosphoenolpyruvate + UDP-N-acetyl-alpha-D-glucosamine(2-) ⇌ hydrogenphosphate + UDP-N-acetyl-3-O-(1-carboxyvinyl)-D-glucosamine in the cytosol. UDP-N-acetylglucosamine 1-carboxyvinyltransferase (EC 2.5.1.7), encoded by g.28335.CDS.352.
- UDP-D-galactose(2-) → UDP-D-galacto-1,4-furanose in the cytosol. UDPgalactopyranose mutase (EC 5.4.99.9), encoded by g.28335.CDS.2057.

Subsystem: Aminosugar metabolism